Microbial metabolism in diverse environments - Geobacillus zalihae (part 2 of 2)
KEGG pathway gza01120
Organism: Geobacillus zalihae (Prokaryotes > Bacteria > Bacilli > Geobacillus)
Projected from a reference pathway through KEGG orthologs, so not all of it need apply to this organism.

## Further reactions
Acetate <=> Acetyl-CoA. ATP + Acetate + CoA <=> AMP + Diphosphate + Acetyl-CoA (R00235, EC 6.2.1.1). Catalysed by acetyl-CoA synthetase: IC807_10010, IC807_10150, acsA (IC807_10205).
10-Formyltetrahydrofolate <=> 5,10-Methenyltetrahydrofolate. 5,10-Methenyltetrahydrofolate + H2O <=> 10-Formyltetrahydrofolate + H+ (R01655, EC 3.5.4.9). Catalysed by methylenetetrahydrofolate dehydrogenase (NADP+) / methenyltetrahydrofolate cyclohydrolase: folD (IC807_08130).
5,10-Methenyltetrahydrofolate <=> 5,10-Methylenetetrahydrofolate. 5,10-Methylenetetrahydrofolate + NADP+ <=> 5,10-Methenyltetrahydrofolate + NADPH (R01220, EC 1.5.1.5). Catalysed by methylenetetrahydrofolate dehydrogenase (NADP+) / methenyltetrahydrofolate cyclohydrolase: folD.
5,10-Methylenetetrahydrofolate <=> 5-Methyltetrahydrofolate. 5-Methyltetrahydrofolate + NAD+ <=> 5,10-Methylenetetrahydrofolate + NADH + H+ (R07168, EC 1.5.1.54). Catalysed by methionine synthase / methylenetetrahydrofolate reductase (NADH): IC807_17215.
(2R)-O-Phospho-3-sulfolactate <=> (2R)-3-Sulfolactate. (2R)-O-Phospho-3-sulfolactate + H2O <=> (2R)-3-Sulfolactate + Orthophosphate (R05789, EC 3.1.3.71). Catalysed by 2-phosphosulfolactate phosphatase: IC807_00835.
(2R)-3-Sulfolactate <=> 3-Sulfopyruvate. (2R)-3-Sulfolactate + NAD+ <=> 3-Sulfopyruvate + NADH + H+ (R07136, EC 1.1.1.37). Catalysed by malate dehydrogenase: mdh.
L-Aspartate <=> 4-Phospho-L-aspartate. ATP + L-Aspartate <=> ADP + 4-Phospho-L-aspartate (R00480, EC 2.7.2.4). Catalysed by aspartate kinase: dapG (IC807_01985), IC807_12045.
4-Phospho-L-aspartate <=> L-Aspartate 4-semialdehyde. L-Aspartate 4-semialdehyde + Orthophosphate + NADP+ <=> 4-Phospho-L-aspartate + NADPH + H+ (R02291, EC 1.2.1.11). Catalysed by aspartate-semialdehyde dehydrogenase: asd (IC807_01980).
L-Ribulose 5-phosphate <=> D-Xylulose 5-phosphate (R05850, EC 5.1.3.4). Catalysed by L-ribulose-5-phosphate 4-epimerase: araD (IC807_05760).
D-Galacturonate <=> D-Tagaturonate (R01983, EC 5.3.1.12). Catalysed by glucuronate isomerase: uxaC (IC807_05590).
3-Oxopropanoate <=> Acetyl-CoA. 3-Oxopropanoate + CoA + NAD+ <=> Acetyl-CoA + CO2 + NADH + H+ (R00705, EC 1.2.1.18, 1.2.1.27). Catalysed by malonate-semialdehyde dehydrogenase (acetylating) / methylmalonate-semialdehyde dehydrogenase: IC807_05970.
3-Oxopropanoate <=> Acetyl-CoA. 3-Oxopropanoate + CoA + NADP+ <=> Acetyl-CoA + CO2 + NADPH + H+ (R00706, EC 1.2.1.18). Catalysed by malonate-semialdehyde dehydrogenase (acetylating) / methylmalonate-semialdehyde dehydrogenase: IC807_05970.
Oxaloacetate <=> Phosphoenolpyruvate. ATP + Oxaloacetate <=> ADP + Phosphoenolpyruvate + CO2 (R00341, EC 4.1.1.49). Catalysed by phosphoenolpyruvate carboxykinase (ATP): pckA (IC807_10410).
Nitrate <=> Nitrite. Nitrate + Hydroquinone <=> Nitrite + Quinone + H2O (R09497, EC 1.7.5.1). Catalysed by nitrate reductase / nitrite oxidoreductase, alpha subunit: IC807_05295; nitrate reductase / nitrite oxidoreductase, beta subunit: narH; nitrate reductase gamma subunit: narI.
Acetaldehyde <=> Acetate. Acetaldehyde + NAD+ + H2O <=> Acetate + NADH + H+ (R00710, EC 1.2.1.3). Catalysed by aldehyde dehydrogenase (NAD+): IC807_03410, IC807_06170.
Acetaldehyde <=> Acetate. Acetaldehyde + NADP+ + H2O <=> Acetate + NADPH + H+ (R00711, EC 1.2.1.-). Catalysed by aldehyde dehydrogenase: IC807_12060.
Glycolate <=> Glyoxylate. Glycolate + Oxygen <=> Glyoxylate + Hydrogen peroxide (R00475, EC 1.1.3.15). Catalysed by glycolate dehydrogenase FAD-linked subunit: IC807_03710, glcD (IC807_15675); glycolate dehydrogenase FAD-binding subunit: IC807_03700; glycolate dehydrogenase iron-sulfur subunit: IC807_03705, IC807_15680.
Glycolate <=> Glyoxylate. Glycolate + Acceptor <=> Glyoxylate + Reduced acceptor (R00476, EC 1.1.99.14). Catalysed by glycolate dehydrogenase FAD-linked subunit: IC807_03710, glcD; glycolate dehydrogenase FAD-binding subunit: IC807_03700; glycolate dehydrogenase iron-sulfur subunit: IC807_03705, IC807_15680.
Glycolate <=> Glyoxylate. Glycolate + NAD+ <=> Glyoxylate + NADH + H+ (R00717, EC 1.1.1.26). Catalysed by glyoxylate reductase: IC807_10970.
(S)-Malate <=> Glyoxylate. (S)-Malate + CoA <=> Acetyl-CoA + H2O + Glyoxylate (R00472, EC 2.3.3.9). Catalysed by malate synthase: IC807_03715.
Pyruvate <=> Phosphoenolpyruvate. ATP + Pyruvate <=> ADP + Phosphoenolpyruvate (R00200, EC 2.7.1.40). Catalysed by pyruvate kinase: pyk (IC807_09910), IC807_11245.
Pyruvate <=> Acetyl-CoA. Pyruvate + CoA + NAD+ <=> Acetyl-CoA + CO2 + NADH + H+ (R00209, EC 1.2.1.104). Catalysed by pyruvate dehydrogenase E1 component subunit alpha: pdhA (IC807_00950), pdhA (IC807_12190); pyruvate dehydrogenase E1 component subunit beta: pdhB (IC807_00955), IC807_12185; dihydrolipoyl dehydrogenase: lpdA (IC807_00965), lpdA (IC807_02760), lpdA (IC807_08045); pyruvate dehydrogenase E2 component (dihydrolipoyllysine-residue acetyltransferase): IC807_00960, IC807_02755, IC807_12195, IC807_17190.
(S)-3-Hydroxybutanoyl-CoA <=> Acetoacetyl-CoA. (S)-3-Hydroxybutanoyl-CoA + NADP+ <=> Acetoacetyl-CoA + NADPH + H+ (R01976, EC 1.1.1.157). Catalysed by 3-hydroxybutyryl-CoA dehydrogenase: IC807_02215, IC807_03270, IC807_06165, IC807_13010.
Adipyl-CoA <=> 5-Carboxy-2-pentenoyl-CoA. Adipyl-CoA + FAD <=> 5-Carboxy-2-pentenoyl-CoA + FADH2 (R06943, EC 1.3.99.-). Catalysed by acyl-CoA dehydrogenase: IC807_14530.
L-Glutamate <=> L-Glutamine. 2 L-Glutamate + NADP+ <=> L-Glutamine + 2-Oxoglutarate + NADPH + H+ (R00114, EC 1.4.1.13). Catalysed by glutamate synthase (NADPH) large chain: gltB; glutamate synthase (NADPH) small chain: IC807_03020.
L-Glutamate <=> 2-Oxoglutarate. L-Glutamate + NAD+ + H2O <=> 2-Oxoglutarate + Ammonia + NADH + H+ (R00243, EC 1.4.1.2). Catalysed by glutamate dehydrogenase: IC807_07330, IC807_14490.
2-Oxoglutarate <=> Succinyl-CoA. 2-Oxoglutarate + CoA + NAD+ <=> Succinyl-CoA + CO2 + NADH + H+ (R08549, EC 1.2.1.105). Catalysed by 2-oxoglutarate dehydrogenase E1 component: IC807_00785; dihydrolipoyl dehydrogenase: lpdA; 2-oxoglutarate dehydrogenase E2 component (dihydrolipoamide succinyltransferase): odhB (IC807_00790).
L-Glutamyl-tRNA(Glu) <=> (S)-4-Amino-5-oxopentanoate. L-Glutamyl-tRNA(Glu) + NADPH + H+ <=> (S)-4-Amino-5-oxopentanoate + tRNA(Glu) + NADP+ (R04109, EC 1.2.1.70). Catalysed by glutamyl-tRNA reductase: IC807_09375.
(S)-4-Amino-5-oxopentanoate <=> 5-Aminolevulinate. 5-Aminolevulinate <=> (S)-4-Amino-5-oxopentanoate (R02272, EC 5.4.3.8). Catalysed by glutamate-1-semialdehyde 2,1-aminomutase: hemL (IC807_09350), IC807_16120.
5-Aminolevulinate <=> Porphobilinogen. 2 5-Aminolevulinate <=> Porphobilinogen + 2 H2O (R00036, EC 4.2.1.24). Catalysed by porphobilinogen synthase: hemB (IC807_09355).
Porphobilinogen <=> Hydroxymethylbilane. 4 Porphobilinogen + H2O <=> Hydroxymethylbilane + 4 Ammonia (R00084, EC 2.5.1.61). Catalysed by hydroxymethylbilane synthase: hemC (IC807_09365).
Hydroxymethylbilane <=> Uroporphyrinogen III. Hydroxymethylbilane <=> Uroporphyrinogen III + H2O (R03165, EC 4.2.1.75). Catalysed by uroporphyrinogen-III synthase: IC807_05330, IC807_09360.
Uroporphyrinogen III <=> Precorrin 2. 2 S-Adenosyl-L-methionine + Uroporphyrinogen III <=> 2 S-Adenosyl-L-homocysteine + Precorrin 2 (R03194, EC 2.1.1.107). Catalysed by uroporphyrin-III C-methyltransferase: cobA (IC807_05120), cobA (IC807_15745).
Isocitrate <=> Glyoxylate. Isocitrate <=> Succinate + Glyoxylate (R00479, EC 4.1.3.1). Catalysed by isocitrate/methylisocitrate lyase: aceA.
3-Phospho-D-glycerate <=> 3-Phosphonooxypyruvate. 3-Phospho-D-glycerate + NAD+ <=> 3-Phosphonooxypyruvate + NADH + H+ (R01513, EC 1.1.1.95). Catalysed by D-3-phosphoglycerate dehydrogenase / 2-oxoglutarate reductase: IC807_07400.
Glycerone phosphate <=> Methylglyoxal. Glycerone phosphate <=> Methylglyoxal + Orthophosphate (R01016, EC 4.2.3.3). Catalysed by methylglyoxal synthase: IC807_07075.
D-Ribose 5-phosphate <=> 5-Phospho-alpha-D-ribose 1-diphosphate. ATP + D-Ribose 5-phosphate <=> AMP + 5-Phospho-alpha-D-ribose 1-diphosphate (R01049, EC 2.7.6.1). Catalysed by ribose-phosphate pyrophosphokinase: IC807_13750.
Glutaryl-CoA <=> Glutaconyl-1-CoA. Glutaryl-CoA + Acceptor <=> Glutaconyl-1-CoA + Reduced acceptor (R05579, EC 1.3.99.32). Catalysed by glutaryl-CoA dehydrogenase (non-decarboxylating): IC807_15965.
D-Lysine <=> 6-Amino-2-oxohexanoate. D-Lysine + 2-Oxo acid <=> 6-Amino-2-oxohexanoate + D-Amino acid (R02851, EC 2.6.1.21). Catalysed by D-alanine transaminase: dat (IC807_16910).
L-Serine <=> O-Acetyl-L-serine. L-Serine + Acetyl-CoA <=> O-Acetyl-L-serine + CoA (R00586, EC 2.3.1.30). Catalysed by serine O-acetyltransferase: cysE (IC807_14020).
Hydrogen sulfide + O-Acetyl-L-serine <=> Acetate + L-Cysteine. O-Acetyl-L-serine + Hydrogen sulfide <=> L-Cysteine + Acetate (R00897, EC 2.5.1.47). Catalysed by cysteine synthase: cysK (IC807_03660), cysK (IC807_13865).
L-Serine <=> 5,10-Methylenetetrahydromethanopterin. L-Serine + 5,6,7,8-Tetrahydromethanopterin <=> 5,10-Methylenetetrahydromethanopterin + Glycine + H2O (R09099, EC 2.1.2.1). Catalysed by glycine hydroxymethyltransferase: IC807_12875.
2-Phospho-D-glycerate <=> 3-Phospho-D-glycerate (R01518, EC 5.4.2.12). Catalysed by 2,3-bisphosphoglycerate-independent phosphoglycerate mutase: IC807_11380.
alpha-D-Glucose 6-phosphate <=> beta-D-Fructose 6-phosphate (R02740, EC 5.3.1.9). Catalysed by glucose-6-phosphate isomerase: IC807_06425, IC807_10785.
2,5-Dihydroxybenzoate <=> Maleylpyruvate. 2,5-Dihydroxybenzoate + Oxygen <=> Maleylpyruvate (R02656, EC 1.13.11.4). Catalysed by gentisate 1,2-dioxygenase: IC807_03305, IC807_03450.
Formate <=> CO2. Formate + NAD+ <=> H+ + CO2 + NADH (R00519, EC 1.17.1.9). Catalysed by formate dehydrogenase major subunit: fdhF (IC807_16040).
S-(Hydroxymethyl)glutathione <=> S-Formylglutathione. S-(Hydroxymethyl)glutathione + NAD+ <=> S-Formylglutathione + NADH + H+ (R06983, EC 1.1.1.284). Catalysed by S-(hydroxymethyl)glutathione dehydrogenase / alcohol dehydrogenase: IC807_10055.
D-Gluconic acid <=> 6-Phospho-D-gluconate. ATP + D-Gluconic acid <=> ADP + 6-Phospho-D-gluconate (R01737, EC 2.7.1.12). Catalysed by gluconokinase: gntK (IC807_05885).
L-Aspartate 4-semialdehyde <=> (2S,4S)-4-Hydroxy-2,3,4,5-tetrahydrodipicolinate. L-Aspartate 4-semialdehyde + Pyruvate <=> (2S,4S)-4-Hydroxy-2,3,4,5-tetrahydrodipicolinate + H2O (R10147, EC 4.3.3.7). Catalysed by 4-hydroxy-tetrahydrodipicolinate synthase: dapA (IC807_01990), hpaI (IC807_11285).
3-Hydroxypimeloyl-CoA <=> 3-Oxopimeloyl-CoA. 3-Hydroxypimeloyl-CoA + NAD+ <=> 3-Oxopimeloyl-CoA + NADH + H+ (R05305, EC 1.1.1.35). Catalysed by 3-hydroxyacyl-CoA dehydrogenase: IC807_11195.
3-Oxopimeloyl-CoA <=> Glutaryl-CoA. 3-Oxopimeloyl-CoA + CoA <=> Glutaryl-CoA + Acetyl-CoA (R05586, EC 2.3.1.16). Catalysed by acetyl-CoA acyltransferase: IC807_02220, IC807_10070, IC807_11190.
Urea <=> HCO3- + Ammonia. Urea + 2 H2O <=> HCO3- + 2 Ammonia (R13420, EC 3.5.1.5). Catalysed by urease subunit alpha: ureC (IC807_05835); urease subunit beta: IC807_05840; urease subunit gamma: ureA (IC807_05845).
Ammonia <=> L-Glutamine. ATP + L-Glutamate + Ammonia <=> ADP + Orthophosphate + L-Glutamine (R00253, EC 6.3.1.2). Catalysed by glutamine synthetase: glnA (IC807_02255), glnA (IC807_04255).
3'-Phosphoadenylyl sulfate <=> Adenylyl sulfate. 3'-Phosphoadenylyl sulfate + H2O <=> Adenylyl sulfate + Orthophosphate (R00508, EC 3.1.3.7). Catalysed by bifunctional oligoribonuclease and PAP phosphatase NrnA: IC807_09950.
O-Succinyl-L-homoserine + Hydrogen sulfide <=> L-Homocysteine + Succinate (R01288, EC 2.5.1.48). Catalysed by cystathionine gamma-synthase: IC807_00230.
Thiosulfate <=> Sulfite. Thiosulfate + Cyanide ion <=> Sulfite + Thiocyanate (R01931, EC 2.8.1.1). Catalysed by thiosulfate/3-mercaptopyruvate sulfurtransferase: IC807_03830.
Parapyruvate <=> Pyruvate. Parapyruvate <=> 2 Pyruvate (R00008, EC 4.1.3.17). Catalysed by 4-hydroxy-4-methyl-2-oxoglutarate aldolase: IC807_17155.
D-Glucose 1-phosphate <=> UDP-glucose. UTP + D-Glucose 1-phosphate <=> Diphosphate + UDP-glucose (R00289, EC 2.7.7.9). Catalysed by UTP--glucose-1-phosphate uridylyltransferase: galU (IC807_12395), galU (IC807_12640).
UDP-glucose <=> UDP-glucuronate. UDP-glucose + H2O + 2 NAD+ <=> UDP-glucuronate + 2 NADH + 2 H+ (R00286, EC 1.1.1.22). Catalysed by UDPglucose 6-dehydrogenase: IC807_00105, IC807_12315, IC807_12560.
4-Carboxy-4-hydroxy-2-oxoadipate <=> Pyruvate + Oxaloacetate. 4-Carboxy-4-hydroxy-2-oxoadipate <=> Oxaloacetate + Pyruvate (R00350, EC 4.1.3.17). Catalysed by 4-hydroxy-4-methyl-2-oxoglutarate aldolase: IC807_17155.
Ethanol <=> Acetaldehyde. Ethanol + NADP+ <=> Acetaldehyde + NADPH + H+ (R00746, EC 1.1.1.2). Catalysed by alcohol dehydrogenase (NADP+): IC807_14440.
Ethanol <=> Acetaldehyde. Ethanol + NAD+ <=> Acetaldehyde + NADH + H+ (R00754, EC 1.1.1.1). Catalysed by S-(hydroxymethyl)glutathione dehydrogenase / alcohol dehydrogenase: IC807_10055.
D-Fructose 1-phosphate <=> Glycerone phosphate. D-Fructose 1-phosphate <=> Glycerone phosphate + D-Glyceraldehyde (R02568, EC 4.1.2.13). Catalysed by fructose-bisphosphate aldolase, class II: IC807_12965.
alpha-D-Glucose <=> beta-D-Glucose (R01602, EC 5.1.3.3). Catalysed by aldose 1-epimerase: IC807_05650, IC807_05695.
beta-D-Glucose <=> beta-D-Glucose 6-phosphate. ATP + beta-D-Glucose <=> ADP + beta-D-Glucose 6-phosphate (R01600, EC 2.7.1.2). Catalysed by glucokinase: IC807_08370.
alpha-D-Glucose <=> alpha-D-Glucose 6-phosphate. ATP + alpha-D-Glucose <=> ADP + alpha-D-Glucose 6-phosphate (R01786, EC 2.7.1.2). Catalysed by glucokinase: IC807_08370.
D-Glucose 1-phosphate <=> alpha-D-Glucose 6-phosphate (R00959, EC 5.4.2.2). Catalysed by phosphoglucomutase: IC807_16390; phosphomannomutase / phosphoglucomutase: IC807_15510.
Butanal <=> Butanoyl-CoA. Butanal + CoA + NAD+ <=> Butanoyl-CoA + NADH + H+ (R01172, EC 1.2.1.10). Catalysed by acetaldehyde dehydrogenase: IC807_03360.
Butanoyl-CoA <=> Crotonoyl-CoA. Butanoyl-CoA + FAD <=> FADH2 + Crotonoyl-CoA (R01175, EC 1.3.8.1). Catalysed by butyryl-CoA dehydrogenase: IC807_13000.
Benzoyl phosphate <=> Benzoate. Benzoyl phosphate + H2O <=> Benzoate + Orthophosphate (R01421, EC 3.6.1.7). Catalysed by acylphosphatase: IC807_15735.
D-Glucuronate <=> D-Fructuronate (R01482, EC 5.3.1.12). Catalysed by glucuronate isomerase: uxaC.
L-Homoserine <=> O-Phospho-L-homoserine. ATP + L-Homoserine <=> ADP + O-Phospho-L-homoserine (R01771, EC 2.7.1.39). Catalysed by homoserine kinase: IC807_10955.
O-Phospho-L-homoserine <=> L-Threonine. O-Phospho-L-homoserine + H2O <=> L-Threonine + Orthophosphate (R01466, EC 4.2.3.1). Catalysed by threonine synthase: IC807_04970, IC807_10960.
L-Homoserine <=> L-Aspartate 4-semialdehyde. L-Homoserine + NAD+ <=> L-Aspartate 4-semialdehyde + NADH + H+ (R01773, EC 1.1.1.3). Catalysed by homoserine dehydrogenase: IC807_10965.
L-Homoserine <=> L-Aspartate 4-semialdehyde. L-Homoserine + NADP+ <=> L-Aspartate 4-semialdehyde + NADPH + H+ (R01775, EC 1.1.1.3). Catalysed by homoserine dehydrogenase: IC807_10965.
L-Homoserine <=> O-Succinyl-L-homoserine. Succinyl-CoA + L-Homoserine <=> CoA + O-Succinyl-L-homoserine (R01777, EC 2.3.1.46). Catalysed by homoserine O-succinyltransferase/O-acetyltransferase: metA (IC807_05100).
(S)-Lactate <=> Pyruvate. (S)-Lactate + NAD+ <=> Pyruvate + NADH + H+ (R00703, EC 1.1.1.27). Catalysed by L-lactate dehydrogenase: IC807_16140.
4-Hydroxyphenylacetate <=> 3,4-Dihydroxyphenylacetate. 4-Hydroxyphenylacetate + Oxygen + NADH + H+ <=> 3,4-Dihydroxyphenylacetate + NAD+ + H2O (R02698, EC 1.14.14.9). Catalysed by 4-hydroxyphenylacetate 3-monooxygenase: hpaB (IC807_06805), hpaB (IC807_11295).
N-Succinyl-LL-2,6-diaminoheptanedioate <=> LL-2,6-Diaminoheptanedioate. N-Succinyl-LL-2,6-diaminoheptanedioate + H2O <=> Succinate + LL-2,6-Diaminoheptanedioate (R02734, EC 3.5.1.18). Catalysed by succinyl-diaminopimelate desuccinylase: pepV (IC807_10325).
LL-2,6-Diaminoheptanedioate <=> meso-2,6-Diaminoheptanedioate (R02735, EC 5.1.1.7). Catalysed by diaminopimelate epimerase: IC807_10930.
meso-2,6-Diaminoheptanedioate <=> L-Lysine. meso-2,6-Diaminoheptanedioate <=> L-Lysine + CO2 (R00451, EC 4.1.1.20). Catalysed by diaminopimelate decarboxylase: lysA (IC807_07610).
D-Fructose <=> D-Fructose 1-phosphate. Protein N(pi)-phospho-L-histidine + D-Fructose <=> Protein histidine + D-Fructose 1-phosphate (R03232, EC 2.7.1.202). Catalysed by fructose PTS system EIIBC or EIIC component: IC807_05375.
D-Allose 6-phosphate <=> D-Allulose 6-phosphate (R09030, EC 5.3.1.6). Catalysed by ribose 5-phosphate isomerase B: rpiB.
3-Hydroxy-3-(4-methylpent-3-en-1-yl)glutaryl-CoA <=> 7-Methyl-3-oxo-6-octenoyl-CoA. 3-Hydroxy-3-(4-methylpent-3-en-1-yl)glutaryl-CoA <=> 7-Methyl-3-oxo-6-octenoyl-CoA + Acetate (R08090, EC 4.1.3.4). Catalysed by hydroxymethylglutaryl-CoA lyase: IC807_04065, IC807_17310.
7-Methyl-3-oxo-6-octenoyl-CoA <=> 5-Methylhex-4-enoyl-CoA + Acetyl-CoA. 7-Methyl-3-oxo-6-octenoyl-CoA + CoA <=> 5-Methylhex-4-enoyl-CoA + Acetyl-CoA (R08091, EC 2.3.1.16). Catalysed by acetyl-CoA acyltransferase: IC807_02220, IC807_10070, IC807_11190.
(2E)-5-Methylhexa-2,4-dienoyl-CoA <=> 3-Hydroxy-5-methylhex-4-enoyl-CoA. (2E)-5-Methylhexa-2,4-dienoyl-CoA + H2O <=> 3-Hydroxy-5-methylhex-4-enoyl-CoA (R08093, EC 4.2.1.17). Catalysed by enoyl-CoA hydratase: IC807_06180.
5-Methyl-3-oxo-4-hexenoyl-CoA <=> 3-Methylcrotonyl-CoA. 5-Methyl-3-oxo-4-hexenoyl-CoA + CoA <=> 3-Methylcrotonyl-CoA + Acetyl-CoA (R08095, EC 2.3.1.16). Catalysed by acetyl-CoA acyltransferase: IC807_02220, IC807_10070, IC807_11190.
O-Phospho-L-serine <=> 3-Phosphonooxypyruvate. O-Phospho-L-serine + 2-Oxoglutarate <=> 3-Phosphonooxypyruvate + L-Glutamate (R04173, EC 2.6.1.52). Catalysed by phosphoserine aminotransferase: serC (IC807_16795).
2,3,4,5-Tetrahydrodipicolinate <=> (2S,4S)-4-Hydroxy-2,3,4,5-tetrahydrodipicolinate. 2,3,4,5-Tetrahydrodipicolinate + NAD+ + H2O <=> (2S,4S)-4-Hydroxy-2,3,4,5-tetrahydrodipicolinate + NADH + H+ (R04198, EC 1.17.1.8). Catalysed by 4-hydroxy-tetrahydrodipicolinate reductase: IC807_07080.
2,3,4,5-Tetrahydrodipicolinate <=> (2S,4S)-4-Hydroxy-2,3,4,5-tetrahydrodipicolinate. 2,3,4,5-Tetrahydrodipicolinate + NADP+ + H2O <=> (2S,4S)-4-Hydroxy-2,3,4,5-tetrahydrodipicolinate + NADPH + H+ (R04199, EC 1.17.1.8). Catalysed by 4-hydroxy-tetrahydrodipicolinate reductase: IC807_07080.
N-Succinyl-LL-2,6-diaminoheptanedioate <=> N-Succinyl-2-L-amino-6-oxoheptanedioate. N-Succinyl-LL-2,6-diaminoheptanedioate + 2-Oxoglutarate <=> N-Succinyl-2-L-amino-6-oxoheptanedioate + L-Glutamate (R04475, EC 2.6.1.17). Catalysed by acetylornithine/N-succinyldiaminopimelate aminotransferase: IC807_17600.
Chloroacetaldehyde <=> Chloroacetic acid. Chloroacetaldehyde + NAD+ + H2O <=> Chloroacetic acid + NADH + H+ (R05286, EC 1.2.1.3). Catalysed by aldehyde dehydrogenase (NAD+): IC807_03410, IC807_06170.
trans-3-Chloro-2-propene-1-ol <=> trans-3-Chloroallyl aldehyde. trans-3-Chloro-2-propene-1-ol + NAD+ <=> trans-3-Chloroallyl aldehyde + NADH + H+ (R05233, EC 1.1.1.1). Catalysed by S-(hydroxymethyl)glutathione dehydrogenase / alcohol dehydrogenase: IC807_10055.
trans-3-Chloroallyl aldehyde <=> trans-3-Chloroacrylic acid. trans-3-Chloroallyl aldehyde + H2O <=> trans-3-Chloroacrylic acid + 2 H+ (R05237, EC 1.2.1.3). Catalysed by aldehyde dehydrogenase (NAD+): IC807_03410, IC807_06170.
cis-3-Chloro-2-propene-1-ol <=> cis-3-Chloroallyl aldehyde. cis-3-Chloro-2-propene-1-ol + NAD+ <=> cis-3-Chloroallyl aldehyde + NADH + H+ (R05234, EC 1.1.1.1). Catalysed by S-(hydroxymethyl)glutathione dehydrogenase / alcohol dehydrogenase: IC807_10055.
cis-3-Chloroallyl aldehyde <=> cis-3-Chloroacrylic acid. cis-3-Chloroallyl aldehyde + H2O <=> cis-3-Chloroacrylic acid + 2 H+ (R05238, EC 1.2.1.3). Catalysed by aldehyde dehydrogenase (NAD+): IC807_03410, IC807_06170.
Benzoylacetyl-CoA <=> Benzoyl-CoA. Benzoylacetyl-CoA + CoA <=> Benzoyl-CoA + Acetyl-CoA (R05506, EC 2.3.1.16). Catalysed by acetyl-CoA acyltransferase: IC807_02220, IC807_10070, IC807_11190.
3-(3-Hydroxyphenyl)propanoic acid <=> 3-(2,3-Dihydroxyphenyl)propanoate. 3-(3-Hydroxyphenyl)propanoic acid + Oxygen + NADH + H+ <=> 3-(2,3-Dihydroxyphenyl)propanoate + H2O + NAD+ (R06786, EC 1.14.13.127). Catalysed by 3-(3-hydroxy-phenyl)propionate hydroxylase: IC807_03325, IC807_03430.
Urea-1-carboxylate <=> CO2. Urea-1-carboxylate + H2O <=> 2 CO2 + 2 Ammonia (R00005, EC 3.5.1.54). Catalysed by allophanate hydrolase: atzF (IC807_06590).
D-Mannonate <=> 2-Dehydro-3-deoxy-D-gluconate. D-Mannonate <=> 2-Dehydro-3-deoxy-D-gluconate + H2O (R05606, EC 4.2.1.8). Catalysed by mannonate dehydratase: IC807_02870, uxuA (IC807_05585).
1-Hydroxymethylnaphthalene <=> 1-Naphthaldehyde. 1-Hydroxymethylnaphthalene + NAD+ <=> 1-Naphthaldehyde + NADH + H+ (R06917, EC 1.1.1.1). Catalysed by S-(hydroxymethyl)glutathione dehydrogenase / alcohol dehydrogenase: IC807_10055.
(2-Naphthyl)methanol <=> 2-Naphthaldehyde. (2-Naphthyl)methanol + NAD+ <=> 2-Naphthaldehyde + NADH + H+ (R06927, EC 1.1.1.1). Catalysed by S-(hydroxymethyl)glutathione dehydrogenase / alcohol dehydrogenase: IC807_10055.
scyllo-Inositol <=> 2,4,6/3,5-Pentahydroxycyclohexanone. scyllo-Inositol + NADP+ <=> 2,4,6/3,5-Pentahydroxycyclohexanone + NADPH + H+ (R09954, EC 1.1.1.-). Catalysed by scyllo-inositol 2-dehydrogenase (NADP+): IC807_12205.
Methanesulfonic acid <=> Sulfite. Methanesulfonic acid + Reduced FMN + Oxygen <=> FMN + Sulfite + H2O + Formaldehyde (R10206, EC 1.14.14.34, 1.14.14.5). Catalysed by FMN reductase: ssuE (IC807_09565), ssuE (IC807_12090); alkanesulfonate monooxygenase: ssuD (IC807_09560), IC807_12105.
3,24-Dioxocholest-4-en-26-oyl-CoA <=> 3-Oxochol-4-en-24-oyl-CoA. 3,24-Dioxocholest-4-en-26-oyl-CoA + CoA <=> 3-Oxochol-4-en-24-oyl-CoA + Propanoyl-CoA (R13467, EC 2.3.1.16). Catalysed by acetyl-CoA acyltransferase: IC807_02220, IC807_10070, IC807_11190.
3,22-Dioxochol-4-en-24-oyl-CoA <=> 3-Oxopregnene-20-carboxyl-CoA. 3,22-Dioxochol-4-en-24-oyl-CoA + CoA <=> 3-Oxopregnene-20-carboxyl-CoA + Acetyl-CoA (R13471, EC 2.3.1.16). Catalysed by acetyl-CoA acyltransferase: IC807_02220, IC807_10070, IC807_11190.
3-[(3aS,4S,5R,7aS)-5-Hydroxy-7a-methyl-1-oxooctahydro-1H-inden-4-yl]-3-oxopropanoyl-CoA <=> (3aS,4S,5R,7aS)-5-Hydroxy-7a-methyl-1-oxooctahydro-1H-indene-4-carboxyl-CoA + Acetyl-CoA. 3-[(3aS,4S,5R,7aS)-5-Hydroxy-7a-methyl-1-oxooctahydro-1H-inden-4-yl]-3-oxopropanoyl-CoA + CoA <=> (3aS,4S,5R,7aS)-5-Hydroxy-7a-methyl-1-oxooctahydro-1H-indene-4-carboxyl-CoA + Acetyl-CoA (R13479, EC 2.3.1.16). Catalysed by acetyl-CoA acyltransferase: IC807_02220, IC807_10070, IC807_11190.
9-Carboxy-6-methyl-3,7-dioxononanoyl-CoA <=> 7-Carboxy-4-methyl-5-oxoheptanoyl-CoA. 9-Carboxy-6-methyl-3,7-dioxononanoyl-CoA + CoA <=> 7-Carboxy-4-methyl-5-oxoheptanoyl-CoA + Acetyl-CoA (R13483, EC 2.3.1.16). Catalysed by acetyl-CoA acyltransferase: IC807_02220, IC807_10070, IC807_11190.
Guanidine <=> Carboxyguanidine. ATP + Guanidine + HCO3- <=> ADP + Orthophosphate + Carboxyguanidine (R13626, EC 6.3.4.26). Catalysed by urea/guanidine carboxylase: uca (IC807_06595).
Carboxyguanidine <=> Urea-1-carboxylate. Carboxyguanidine + H2O <=> Urea-1-carboxylate + Ammonia (R13628, EC 3.5.1.140). Catalysed by carboxyguanidine deiminase: IC807_06605; carboxyguanidine deiminase: IC807_06600.

## Modules complete in this genome
Formaldehyde assimilation, ribulose monophosphate pathway (M00345)
Pentose phosphate pathway, non-oxidative phase, fructose-6P => ribose-5P (M00007)
Assimilatory sulfate reduction, sulfate => H2S (M00176)
Homoprotocatechuate degradation, homoprotocatechuate => 2-oxohept-3-enedioate (M00533)
Assimilatory nitrate reduction, nitrate => ammonia (M00531)
Phosphate acetyltransferase-acetate kinase pathway, acetyl-CoA => acetate (M00579)
